One subsystem of metaCycRxns (SysBioChalmers/RAVEN), a genome-scale metabolic model of an organism or community that the file does not name: 4 reactions.

- C-terminal Gly-NH-CH(2)-C(O)S-L-Cys + H2O => L-Cysteine + C-terminal Gly-Gly residue + H+. RXN-14567 (EC 3.13.1.6), no gene assigned.
- ATP + C-terminal Gly-Gly residue + H+ => Adenylated-ThiS-Proteins + PPi. ATP:[ThiS] adenylyltransferase, no gene assigned.
- Adenylated-ThiS-Proteins + A(H2) + S-sulfanyl-[sulfur acceptor] => AMP + an oxidized electron carrier + H+ + C-terminal Gly-NH-CH(2)-C(O)SH residue + Unsulfurated-Sulfur-Acceptors. RXN-14565, no gene assigned.
- phosphoserine + C-terminal Gly-NH-CH(2)-C(O)SH residue => C-terminal Gly-NH-CH(2)-C(O)S-L-Cys + Phosphate. O-phospho-L-serine:thiocarboxylated [CysO sulfur-carrier protein] 2-amino-2-carboxyethyltransferase (EC 2.5.1.113), no gene assigned.

Subsystem: L-cysteine biosynthesis V (mycobacteria)